AGORA2 Streptococcus mitis B6: Pentose phosphate pathway
Organism: Streptococcus mitis B6
16 reactions and 18 genes.

1. beta-D-Glucose-6-phosphateNADP+ 1-oxoreductase (G6PBDH), EC 1.1.1.49
   beta-D-glucose 6-phosphate + Nicotinamide adenine dinucleotide phosphate <-> 6-phospho-D-glucono-1,5-lactone + proton + Nicotinamide adenine dinucleotide phosphate - reduced  (cytosol)
   Genes: 365659.3.1215_46.peg
   MetaNetX MNXR2456

2. 6-Phosphogluconolactonase (PGL), EC 3.1.1.31
   6-phospho-D-glucono-1,5-lactone + Water -> 6-Phospho-D-gluconate + proton  (cytosol)
   Genes: 365659.3.1313_32.peg
   Rhea 12559; KEGG R02035; MetaNetX MNXR102539

3. Phosphogluconate Dehydrogenase (GND), EC 1.1.1.351, 1.1.1.44
   6-Phospho-D-gluconate + Nicotinamide adenine dinucleotide phosphate -> Carbon dioxide + Nicotinamide adenine dinucleotide phosphate - reduced + D-ribulose 5-phosphate(2-)  (cytosol)
   Genes: 365659.3.1767_18.peg
   Rhea 10119; KEGG R01528; MetaNetX MNXR100389

4. Ribulose 5-Phosphate 3-Epimerase (RPE), EC 5.1.3.1
   D-ribulose 5-phosphate(2-) <-> D-xylulose 5-phosphate(2-)  (cytosol)
   Genes: smi_0297
   KEGG R01529; MetaNetX MNXR104083

5. Transketolase (TKT1), EC 2.2.1.1
   alpha-D-Ribose 5-phosphate + D-xylulose 5-phosphate(2-) <-> Glyceraldehyde 3-phosphate + Sedoheptulose 7-phosphate  (cytosol)
   Genes: 365659.3.119_44.peg or 365659.3.120_43.peg or 365659.3.224_42.peg
   MetaNetX MNXR104868

6. 2-Deoxy-D-ribose-5-phosphate acetaldehyde-lyase (DRPAr), EC 4.1.2.4
   2-deoxy-D-ribose 5-phosphate(2-) <-> Acetaldehyde + Glyceraldehyde 3-phosphate  (cytosol)
   Genes: smi_0890
   MetaNetX MNXR50871

7. Transketolase (TKT2), EC 2.2.1.1
   D-Erythrose 4-phosphate + D-xylulose 5-phosphate(2-) <-> D-Fructose 6-phosphate + Glyceraldehyde 3-phosphate  (cytosol)
   Genes: 365659.3.119_44.peg or 365659.3.120_43.peg or 365659.3.224_42.peg
   KEGG R01830; MetaNetX MNXR104869

8. ATPSedoheptulose 7-phosphate 1-phosphotransferase (PFK_3), EC 2.7.1.11
   ATP + Sedoheptulose 7-phosphate -> ADP + proton + Sedoheptulose 1,7-bisphosphate  (cytosol)
   Genes: smi_1004
   MetaNetX MNXR4174

9. Sedoheptulose 1,7-bisphosphate D-glyceraldehyde-3-phosphate-lyase (FBA3), EC 4.1.2.13
   Sedoheptulose 1,7-bisphosphate <-> Dihydroxyacetone phosphate + D-Erythrose 4-phosphate  (cytosol)
   Genes: smi_0695
   MetaNetX MNXR2186

10. Ribose-5-Phosphate Isomerase (RPI), EC 5.3.1.6
   alpha-D-Ribose 5-phosphate <-> D-ribulose 5-phosphate(2-)  (cytosol)
   Genes: 365659.3.871_39.peg
   MetaNetX MNXR104084

11. glucose 6-phosphate dehydrogenase (G6PDH2)
   D-Glucose 6-phosphate + Nicotinamide adenine dinucleotide phosphate -> 6-phospho-D-glucono-1,5-lactone + proton + Nicotinamide adenine dinucleotide phosphate - reduced  (cytosol)
   Genes: 365659.3.1215_46.peg

12. ATP:Sedoheptulose 1-Phosphotransferase (HMR_9800), EC 2.7.1.3
   Sedoheptulose + ATP <-> Sedoheptulose 1-phosphate + ADP + proton  (cytosol)
   Genes: YP_003445999.1 or smi_0883
   KEGG R03819

13. Phosphopentomutase (PPM), EC 5.4.2.-, 5.4.2.2, 5.4.2.7
   alpha-D-Ribose 1-phosphate <-> alpha-D-Ribose 5-phosphate  (cytosol)
   Genes: smi_0874
   MetaNetX MNXR103115

14. Phosphoribosylpyrophosphate Synthetase (PRPPS), EC 2.7.6.1
   ATP + alpha-D-Ribose 5-phosphate <-> AMP + proton + 5-Phospho-alpha-D-ribose 1-diphosphate  (cytosol)
   Genes: smi_1184 or YP_003446295.1 or smi_0033
   MetaNetX MNXR103215

15. Xylitol Dehydrogenase (D-Xyulose-Forming) (XYLTD_Dr), EC 1.1.1.9
   Nicotinamide adenine dinucleotide + xylitol <-> proton + Nicotinamide adenine dinucleotide - reduced + D-xylulose  (cytosol)
   Genes: smi_1227
   MetaNetX MNXR84426

16. 2-Deoxy-D-Ribose 1-Phosphate 1, 5-Phosphomutase Ec:5.4.2.7 (r0570)
   2-Deoxy-D-ribose 1-phosphate <-> 2-deoxy-D-ribose 5-phosphate(2-)  (cytosol)
   Genes: smi_0874
   MetaNetX MNXR4396

Genes: smi_0890, smi_0695, 365659.3.1215_46.peg, 365659.3.1767_18.peg, YP_003445999.1, smi_0883, smi_1004, 365659.3.1313_32.peg, smi_0874, smi_1184, YP_003446295.1, smi_0033, smi_0297, 365659.3.871_39.peg, 365659.3.119_44.peg, 365659.3.120_43.peg, 365659.3.224_42.peg, smi_1227